Arginine biosynthesis - Escherichia coli O157:H7 TW14359 (EHEC)
KEGG pathway etw00220
Organism: Escherichia coli O157:H7 TW14359 (EHEC) (Prokaryotes > Bacteria > Enterobacteria > Escherichia)
Projected from a reference pathway through KEGG orthologs, so not all of it need apply to this organism.
Class: Metabolism > Amino acid metabolism

[Ornithine biosynthesis, glutamate => ornithine (module M00028, complete in this genome)]
Step 1: L-Glutamate => N-Acetyl-L-glutamate. Acetyl-CoA + L-Glutamate <=> CoA + N-Acetyl-L-glutamate (R00259, EC 2.3.1.1). Catalysed by amino-acid N-acetyltransferase: argA (ECSP_3770).
Step 2: N-Acetyl-L-glutamate => N-Acetyl-L-glutamate 5-phosphate. ATP + N-Acetyl-L-glutamate <=> ADP + N-Acetyl-L-glutamate 5-phosphate (R02649, EC 2.7.2.8). Catalysed by acetylglutamate kinase: argB (ECSP_5028).
Step 3: N-Acetyl-L-glutamate 5-phosphate => N-Acetyl-L-glutamate 5-semialdehyde. N-Acetyl-L-glutamate 5-semialdehyde + Orthophosphate + NADP+ <=> N-Acetyl-L-glutamate 5-phosphate + NADPH + H+ (R03443, EC 1.2.1.38). Catalysed by N-acetyl-gamma-glutamyl-phosphate reductase: argC (ECSP_5027).
Step 4: N-Acetyl-L-glutamate 5-semialdehyde => N-Acetylornithine. N-Acetylornithine + 2-Oxoglutarate <=> N-Acetyl-L-glutamate 5-semialdehyde + L-Glutamate (R02283, EC 2.6.1.11). Catalysed by acetylornithine/N-succinyldiaminopimelate aminotransferase: argD (ECSP_4317).
Step 5: N-Acetylornithine => L-Ornithine. N-Acetylornithine + H2O <=> Acetate + L-Ornithine (R00669, EC 3.5.1.16). Catalysed by acetylornithine deacetylase: argE (ECSP_5026).

[Arginine biosynthesis, ornithine => arginine (module M00844, complete in this genome)]
Step 1: Carbamoyl phosphate + L-Ornithine => L-Citrulline. Carbamoyl phosphate + L-Ornithine <=> Orthophosphate + L-Citrulline (R01398, EC 2.1.3.3). Catalysed by ornithine carbamoyltransferase: argI (ECSP_5355).
Step 2: L-Citrulline + L-Aspartate => N-(L-Arginino)succinate. ATP + L-Citrulline + L-Aspartate <=> AMP + Diphosphate + N-(L-Arginino)succinate (R01954, EC 6.3.4.5). Catalysed by argininosuccinate synthase: argG (ECSP_4147).
Step 3: N-(L-Arginino)succinate => L-Arginine + Fumarate. N-(L-Arginino)succinate <=> Fumarate + L-Arginine (R01086, EC 4.3.2.1). Catalysed by argininosuccinate lyase: argH (ECSP_5029).

[Ornithine-ammonia cycle (module M00978, partly present)]
Step 1: Ammonia => L-Glutamine. ATP + L-Glutamate + Ammonia <=> ADP + Orthophosphate + L-Glutamine (R00253, EC 6.3.1.2). Catalysed by glutamine synthetase: glnA (ECSP_4925).
Step 2: L-Glutamine => Carbamoyl phosphate. 2 ATP + L-Glutamine + HCO3- + H2O <=> 2 ADP + Orthophosphate + L-Glutamate + Carbamoyl phosphate (R00575, EC 6.3.5.5). Catalysed by carbamoyl-phosphate synthase large subunit: carB (ECSP_0035); carbamoyl-phosphate synthase small subunit: carA (ECSP_0034).
Step 3: Carbamoyl phosphate => L-Citrulline. Reaction R01398 (argI), as in step 1 of module M00844.
Step 4: L-Citrulline => N-(L-Arginino)succinate. Reaction R01954 (argG), as in step 2 of module M00844.
Step 5: N-(L-Arginino)succinate => L-Arginine. Reaction R01086 (argH), as in step 3 of module M00844.
Step 6: L-Arginine => CO2 + Ammonia. Reaction R13308. No gene is listed for this step.

[Further reactions]
- N-Acetyl-L-citrulline => L-Citrulline. N-Acetyl-L-citrulline + H2O <=> Acetate + L-Citrulline (R09107, EC 3.5.1.16). Catalysed by acetylornithine deacetylase: argE.
- Ammonia <=> Carbamoyl phosphate. ATP + Ammonia + HCO3- <=> ADP + Carbamoyl phosphate + H2O (R00150, EC 2.7.2.2). Catalysed by carbamate kinase: yahI (ECSP_0379), ybcF (ECSP_0595), yqeA (ECSP_3844).
- L-Glutamate <=> Ammonia. L-Glutamate + NADP+ + H2O <=> 2-Oxoglutarate + Ammonia + NADPH + H+ (R00248, EC 1.4.1.4). Catalysed by glutamate dehydrogenase (NADP+): gdhA (ECSP_2329).
- L-Glutamine => Ammonia. L-Glutamine + H2O <=> L-Glutamate + Ammonia (R00256, EC 3.5.1.2, 6.3.5.5). Catalysed by glutaminase: ybaS (ECSP_0552), yneH (ECSP_2009); carbamoyl-phosphate synthase large subunit: carB; carbamoyl-phosphate synthase small subunit: carA.
- Urea => Ammonia + HCO3-. Urea + 2 H2O <=> HCO3- + 2 Ammonia (R13420, EC 3.5.1.5). Catalysed by urease subunit alpha: ureC (ECSP_1251); urease subunit beta: ureB (ECSP_1250); urease subunit gamma: ureA (ECSP_1249).
- 2-Oxoglutarate => L-Glutamate. L-Alanine + 2-Oxoglutarate <=> Pyruvate + L-Glutamate (R00258, EC 2.6.1.2). Catalysed by alanine-synthesizing transaminase: yfbQ (ECSP_3164).
- 2-Oxoglutarate => L-Glutamate. L-Aspartate + 2-Oxoglutarate <=> Oxaloacetate + L-Glutamate (R00355, EC 2.6.1.1). Catalysed by aspartate aminotransferase: aspC (ECSP_1032).

[Compounds on the reference map, across all species]
CO2; Ammonia; L-Glutamate; 2-Oxoglutarate; L-Aspartate; L-Arginine; L-Glutamine; L-Ornithine; Urea; Fumarate; Carbamoyl phosphate; HCO3-; L-Citrulline; N-Acetylornithine; N-Acetyl-L-glutamate; Urea-1-carboxylate; N-Acetyl-L-glutamate 5-semialdehyde; N-(L-Arginino)succinate; N-Acetyl-L-glutamate 5-phosphate; N-Acetyl-L-citrulline; LysW-L-glutamate; LysW-L-glutamyl 5-phosphate; LysW-L-glutamate 5-semialdehyde; LysW-L-ornithine

[Modules complete in this genome]
- Ornithine biosynthesis, glutamate => ornithine (M00028)
- Arginine biosynthesis, ornithine => arginine (M00844)

[Related pathways]
- Citrate cycle (TCA cycle); Pyrimidine metabolism; Alanine, aspartate and glutamate metabolism; Arginine and proline metabolism; D-Amino acid metabolism; Nitrogen metabolism
